Phenylalanine, tyrosine and tryptophan biosynthesis in Mycobacterium ulcerans
Subsystem of 1809.26 (emmamglass/ProbioticsAndWomensHealth), a genome-scale metabolic model of Mycobacterium ulcerans. It holds 17 reactions and 25 genes.
The model file names no subsystems; reactions are grouped by the subsystem or pathway that their identifiers have in BiGG, VMH, KEGG or MetaCyc, so a group may be only a fragment of its pathway.
The model names genes by KEGG entries, such as pcg:AXG94_00700. These are probably homologs, not this organism's own genes.

1. L-Arogenate hydro-lyase (decarboxylating) (rxn19253_c), EC 4.2.1.51, 4.2.1.91
   Pretyrosine + H+ → L-Phenylalanine + H2O + CO2  (cytosol)
   Genes: pcg:AXG94_00700 or dts:BI380_21050 or cun:Cul210932_2191 or mli:MULP_05669

2. ATP:shikimate 3-phosphotransferase (rxn38710_c), EC 2.7.1.71
   Shikimate + ATP ⇌ 3-phosphoshikimate + ADP + H+  (cytosol)
   Genes: mul:MUL_1760

3. 3-Phosphoshikimate 1-Carboxyvinyltransferase (rxn33166_c), EC 2.5.1.19
   Phosphoenolpyruvate + 3-phosphoshikimate → Phosphate + 5-O--1-Carboxyvinyl-3-phosphoshikimate  (cytosol)
   Genes: mul:MUL_2560

4. Chorismate Synthase (rxn32460_c), EC 4.2.3.5
   5-O--1-Carboxyvinyl-3-phosphoshikimate → Phosphate + Chorismate  (cytosol)
   Genes: mul:MUL_1759

5. Chorismate Mutase (rxn33299_c), EC 5.4.99.5
   Chorismate → Prephenate  (cytosol)
   Genes: mli:MULP_04772 or mli:MULP_02531

6. Prephenate Dehydratase (rxn33346_c), EC 4.2.1.51, 4.2.1.91
   Prephenate + H+ → Phenylpyruvate + H2O + CO2  (cytosol)
   Genes: pcg:AXG94_00700 or dts:BI380_21050 or cun:Cul210932_2191 or mli:MULP_05669

7. Prephenate Dehydrogenase (rxn33078_c), EC 1.3.1.12
   NAD + Prephenate → NADH + CO2 + p-hydroxyphenylpyruvate  (cytosol)
   Genes: mmae:MMARE11_51140

8. ANS (rxn38043_c), EC 4.1.3.27
   L-Glutamine + Chorismate → Pyruvate + L-Glutamate + H+ + Anthranilate  (cytosol)
   Genes: mli:MULP_03207 or sen:SACE_5354

9. ANPRT (rxn38274_c), EC 2.4.2.18
   Anthranilate + PRPP → N-5-phosphoribosyl-anthranilate + PPi + H+  (cytosol)
   Genes: mmi:MMAR_3236 or daa:AKL17_1428

10. Chorismate Pyruvate-Lyase (Amino-Accepting; Anthranilate-Forming) (rxn32242_c), EC 4.1.3.27
   NH3 + Chorismate → H2O + Pyruvate + H+ + Anthranilate  (cytosol)
   Genes: mli:MULP_03207 or sen:SACE_5354

11. Dahpsyn-Rxn.N (rxn38069_c), EC 2.5.1.54, 4.1.2.15
   H2O + Phosphoenolpyruvate + D-Erythrose4-phosphate → DAHP + Phosphate  (cytosol)
   Genes: mul:MUL_3533 or mmae:MMARE11_31230 or sacg:FDZ84_20980 or mmi:MMAR_1854

12. 3-Dehydroquinate-Synthase-Rxn.D (rxn32559_c), EC 4.2.3.4
   DAHP → Phosphate + 5-Dehydroquinate  (cytosol)
   Genes: syg:sync_1430 or mul:MUL_1761

13. 3-DEHYDROQUINATE-DEHYDRATASE-RXN (rxn30580_c), EC 4.2.1.10
   5-Dehydroquinate ⇌ 3-Dehydroshikimate + H2O  (cytosol)
   Genes: mul:MUL_1762

14. Shikimate 5-Dehydrogenase (rxn27110_c), EC 1.1.1.25, 1.1.1.282
   NADP + Shikimate ⇌ NADPH + H+ + 3-Dehydroshikimate  (cytosol)
   Genes: mul:MUL_1757

15. 1-(2-Carboxyphenylamino)-1-deoxy-D-ribulose-5-phosphate (rxn33706_c), EC 4.1.1.48
   1-(2-carboxyphenylamino)-1-deoxyribulose 5-phosphate + H+ → Indoleglycerol phosphate + H2O + CO2  (cytosol)
   Genes: mul:MUL_1591

16. (1S,2R)-1-C-(Indol-3-Yl)Glycerol 3-Phosphate D-Glyceraldehyde-3-Phosphate-Lyase (rxn33281_c), EC 4.1.2.8, 4.2.1.20
   Indoleglycerol phosphate ⇌ indol + Glyceraldehyde3-phosphate  (cytosol)
   Genes: mul:MUL_1593 or mmi:MMAR_2414

17. L-Serine hydro-lyase (adding indoleglycerol-phosphate) (rxn30979_c), EC 4.2.1.122, 4.2.1.20
   L-Serine + indol → H2O + L-Tryptophan  (cytosol)
   Genes: mul:MUL_1593 or mmi:MMAR_2414